# Purine metabolism - Salmonella enterica subsp. enterica serovar Heidelberg CFSAN002069
KEGG pathway senh00230
Organism: Salmonella enterica subsp. enterica serovar Heidelberg CFSAN002069 (Prokaryotes > Bacteria > Enterobacteria > Salmonella)
The steps and any description are KEGG's general ones. This genome's genes are matched to them by orthology.
Only part of this genome's gene assignments is listed here.
Class: Metabolism > Nucleotide metabolism

## De novo purine biosynthesis, PRPP + glutamine => IMP (module M00048, complete in this genome)
1. 5-Phospho-alpha-D-ribose 1-diphosphate + L-Glutamine => 5-Phosphoribosylamine. 5-Phosphoribosylamine + Diphosphate + L-Glutamate <=> L-Glutamine + 5-Phospho-alpha-D-ribose 1-diphosphate + H2O (R01072, EC 2.4.2.14). Catalysed by amidophosphoribosyltransferase: CFSAN002069_20040.
2. 5-Phosphoribosylamine => 5'-Phosphoribosylglycinamide. ATP + 5-Phosphoribosylamine + Glycine <=> ADP + Orthophosphate + 5'-Phosphoribosylglycinamide (R04144, EC 6.3.4.13). Catalysed by phosphoribosylamine---glycine ligase: CFSAN002069_11240.
3. 5'-Phosphoribosylglycinamide => 5'-Phosphoribosyl-N-formylglycinamide. 10-Formyltetrahydrofolate + 5'-Phosphoribosylglycinamide <=> Tetrahydrofolate + 5'-Phosphoribosyl-N-formylglycinamide (R04325, EC 2.1.2.2). Catalysed by phosphoribosylglycinamide formyltransferase 1: purN (CFSAN002069_19260). Alternatively: Formate + ATP + 5'-Phosphoribosylglycinamide <=> ADP + Orthophosphate + 5'-Phosphoribosyl-N-formylglycinamide (R06974, EC 6.3.1.21). Catalysed by phosphoribosylglycinamide formyltransferase 2: CFSAN002069_22415.
4. 5'-Phosphoribosyl-N-formylglycinamide => 2-(Formamido)-N1-(5'-phosphoribosyl)acetamidine. ATP + 5'-Phosphoribosyl-N-formylglycinamide + L-Glutamine + H2O <=> ADP + Orthophosphate + 2-(Formamido)-N1-(5'-phosphoribosyl)acetamidine + L-Glutamate (R04463, EC 6.3.5.3). Catalysed by phosphoribosylformylglycinamidine synthase: CFSAN002069_18940.
5. 2-(Formamido)-N1-(5'-phosphoribosyl)acetamidine => Aminoimidazole ribotide. ATP + 2-(Formamido)-N1-(5'-phosphoribosyl)acetamidine <=> ADP + Orthophosphate + Aminoimidazole ribotide (R04208, EC 6.3.3.1). Catalysed by phosphoribosylformylglycinamidine cyclo-ligase: CFSAN002069_19265.
6. Aminoimidazole ribotide => 5-Carboxyamino-1-(5-phospho-D-ribosyl)imidazole. ATP + Aminoimidazole ribotide + HCO3- <=> ADP + Orthophosphate + 5-Carboxyamino-1-(5-phospho-D-ribosyl)imidazole (R07404, EC 6.3.4.18). Catalysed by 5-(carboxyamino)imidazole ribonucleotide synthase: CFSAN002069_06175.
7. 5-Carboxyamino-1-(5-phospho-D-ribosyl)imidazole <=> 1-(5-Phospho-D-ribosyl)-5-amino-4-imidazolecarboxylate (R07405, EC 5.4.99.18). Catalysed by 5-(carboxyamino)imidazole ribonucleotide mutase: purE (CFSAN002069_06170).
8. 1-(5-Phospho-D-ribosyl)-5-amino-4-imidazolecarboxylate <=> 1-(5'-Phosphoribosyl)-5-amino-4-(N-succinocarboxamide)-imidazole. ATP + 1-(5-Phospho-D-ribosyl)-5-amino-4-imidazolecarboxylate + L-Aspartate <=> ADP + Orthophosphate + 1-(5'-Phosphoribosyl)-5-amino-4-(N-succinocarboxamide)-imidazole (R04591, EC 6.3.2.6). Catalysed by phosphoribosylaminoimidazole-succinocarboxamide synthase: CFSAN002069_19325.
9. 1-(5'-Phosphoribosyl)-5-amino-4-(N-succinocarboxamide)-imidazole <=> 1-(5'-Phosphoribosyl)-5-amino-4-imidazolecarboxamide. 1-(5'-Phosphoribosyl)-5-amino-4-(N-succinocarboxamide)-imidazole <=> Fumarate + 1-(5'-Phosphoribosyl)-5-amino-4-imidazolecarboxamide (R04559, EC 4.3.2.2). Catalysed by adenylosuccinate lyase: CFSAN002069_02850.
10. 1-(5'-Phosphoribosyl)-5-amino-4-imidazolecarboxamide => 1-(5'-Phosphoribosyl)-5-formamido-4-imidazolecarboxamide. 10-Formyltetrahydrofolate + 1-(5'-Phosphoribosyl)-5-amino-4-imidazolecarboxamide <=> Tetrahydrofolate + 1-(5'-Phosphoribosyl)-5-formamido-4-imidazolecarboxamide (R04560, EC 2.1.2.3). Catalysed by phosphoribosylaminoimidazolecarboxamide formyltransferase / IMP cyclohydrolase: purH (CFSAN002069_11235).
11. 1-(5'-Phosphoribosyl)-5-formamido-4-imidazolecarboxamide <=> IMP. IMP + H2O <=> 1-(5'-Phosphoribosyl)-5-formamido-4-imidazolecarboxamide (R01127, EC 3.5.4.10). Catalysed by phosphoribosylaminoimidazolecarboxamide formyltransferase / IMP cyclohydrolase: purH.

## Guanine ribonucleotide biosynthesis, IMP => GDP,GTP (module M00050, complete in this genome)
1. IMP => Xanthosine 5'-phosphate. IMP + NAD+ + H2O <=> Xanthosine 5'-phosphate + NADH + H+ (R01130, EC 1.1.1.205). Catalysed by IMP dehydrogenase: CFSAN002069_19215.
2. Xanthosine 5'-phosphate => GMP. ATP + Xanthosine 5'-phosphate + Ammonia <=> AMP + Diphosphate + GMP (R01230, EC 6.3.5.2). Catalysed by GMP synthase (glutamine-hydrolysing): guaA (CFSAN002069_19220), CFSAN002069_19570. Alternatively: ATP + Xanthosine 5'-phosphate + L-Glutamine + H2O <=> AMP + Diphosphate + GMP + L-Glutamate (R01231, EC 6.3.5.2). Catalysed by GMP synthase (glutamine-hydrolysing): guaA, CFSAN002069_19570.
3. GMP <=> GDP. ATP + GMP <=> ADP + GDP (R00332, EC 2.7.4.8). Catalysed by guanylate kinase: gmk (CFSAN002069_13335).
4. GDP <=> GTP. ATP + GDP <=> ADP + GTP (R00330, EC 2.7.4.6). Catalysed by nucleoside-diphosphate kinase: CFSAN002069_19135.

## Adenine ribonucleotide biosynthesis, IMP => ADP,ATP (module M00049, complete in this genome)
1. IMP => N6-(1,2-Dicarboxyethyl)-AMP. GTP + IMP + L-Aspartate <=> GDP + Orthophosphate + N6-(1,2-Dicarboxyethyl)-AMP (R01135, EC 6.3.4.4). Catalysed by adenylosuccinate synthase: CFSAN002069_10255.
2. N6-(1,2-Dicarboxyethyl)-AMP => AMP. N6-(1,2-Dicarboxyethyl)-AMP <=> Fumarate + AMP (R01083, EC 4.3.2.2). Catalysed by adenylosuccinate lyase: CFSAN002069_02850.
3. AMP <=> ADP. ATP + AMP <=> 2 ADP (R00127, EC 2.7.4.3). Catalysed by adenylate kinase: adk (CFSAN002069_06400).
4. ADP <=> ATP. ATP + NDP <=> ADP + Nucleoside triphosphate (R00331, EC 2.7.4.6). Catalysed by nucleoside-diphosphate kinase: CFSAN002069_19135.

## Deoxyribonucleotide biosynthesis, ADP/GDP/CDP/UDP => dATP/dGTP/dCTP/dUTP (module M00053, complete in this genome)
1. ADP => dADP. dADP + Thioredoxin disulfide + H2O <=> Thioredoxin + ADP (R02017, EC 1.17.4.1). Catalysed by ribonucleoside-diphosphate reductase alpha chain: CFSAN002069_18230, CFSAN002069_20460; ribonucleoside-diphosphate reductase beta chain: CFSAN002069_18225, CFSAN002069_20455.
2. dADP <=> dATP. ATP + dADP <=> ADP + dATP (R01137, EC 2.7.4.6). Catalysed by nucleoside-diphosphate kinase: CFSAN002069_19135.
3. New starting compound: GDP => dGDP. dGDP + Thioredoxin disulfide + H2O <=> GDP + Thioredoxin (R02019, EC 1.17.4.1). Catalysed by ribonucleoside-diphosphate reductase alpha chain: CFSAN002069_18230, CFSAN002069_20460; ribonucleoside-diphosphate reductase beta chain: CFSAN002069_18225, CFSAN002069_20455.
4. dGDP <=> dGTP. ATP + dGDP <=> ADP + dGTP (R01857, EC 2.7.4.6). Catalysed by nucleoside-diphosphate kinase: CFSAN002069_19135.
5. New starting compound: CDP => dCDP. dCDP + Thioredoxin disulfide + H2O <=> Thioredoxin + CDP (R02024, EC 1.17.4.1). Catalysed by ribonucleoside-diphosphate reductase alpha chain: CFSAN002069_18230, CFSAN002069_20460; ribonucleoside-diphosphate reductase beta chain: CFSAN002069_18225, CFSAN002069_20455.
6. dCDP => dCTP. ATP + dCDP <=> ADP + dCTP (R02326, EC 2.7.4.6). Catalysed by nucleoside-diphosphate kinase: CFSAN002069_19135.
7. New starting compound: UDP => dUDP. dUDP + Thioredoxin disulfide + H2O <=> Thioredoxin + UDP (R02018, EC 1.17.4.1). Catalysed by ribonucleoside-diphosphate reductase alpha chain: CFSAN002069_18230, CFSAN002069_20460; ribonucleoside-diphosphate reductase beta chain: CFSAN002069_18225, CFSAN002069_20455.
8. dUDP => dUTP. ATP + dUDP <=> ADP + dUTP (R02331, EC 2.7.4.6). Catalysed by nucleoside-diphosphate kinase: CFSAN002069_19135.

## Adenine ribonucleotide degradation, AMP => Urate (module M00958, partly present)
1. AMP => IMP. Reaction R00181.
2. IMP => Inosine. IMP + H2O <=> Inosine + Orthophosphate (R01126, EC 3.1.3.5). Catalysed by 5'-nucleotidase: CFSAN002069_05435; 5'/3'-nucleotidase: surE (CFSAN002069_17635); 5'-nucleotidase / UDP-sugar diphosphatase: ushA (CFSAN002069_06375).
3. From the substrate of step 1: AMP => Adenosine. AMP + H2O <=> Adenosine + Orthophosphate (R00183, EC 3.1.3.5). Catalysed by 5'-nucleotidase: CFSAN002069_05435; 5'/3'-nucleotidase: surE; 5'-nucleotidase / UDP-sugar diphosphatase: ushA.
4. Adenosine => Inosine. Adenosine + H2O <=> Inosine + Ammonia (R01560, EC 3.5.4.4). Catalysed by adenosine deaminase: CFSAN002069_01680; purine-nucleoside/S-methyl-5'-thioadenosine phosphorylase / adenosine deaminase: CFSAN002069_18730.
5. Inosine <=> Hypoxanthine. Inosine + Orthophosphate <=> Hypoxanthine + alpha-D-Ribose 1-phosphate (R01863, EC 2.4.2.1). Catalysed by purine-nucleoside phosphorylase: CFSAN002069_19650; purine-nucleoside phosphorylase: deoD (CFSAN002069_09350); purine-nucleoside/S-methyl-5'-thioadenosine phosphorylase / adenosine deaminase: CFSAN002069_18730; purine/pyrimidine-nucleoside phosphorylase: CFSAN002069_06885.
6. Hypoxanthine => Xanthine. Reaction R01768 or R01769.
7. Xanthine => Urate. Reaction R02103 or R02107.

## Guanine ribonucleotide degradation, GMP => Urate (module M00959, partly present)
1. GMP => Guanosine. GMP + H2O <=> Guanosine + Orthophosphate (R01227, EC 3.1.3.5). Catalysed by 5'-nucleotidase: CFSAN002069_05435; 5'/3'-nucleotidase: surE; 5'-nucleotidase / UDP-sugar diphosphatase: ushA.
2. Guanosine <=> Guanine. Guanosine + Orthophosphate <=> Guanine + alpha-D-Ribose 1-phosphate (R02147, EC 2.4.2.1). Catalysed by purine-nucleoside phosphorylase: CFSAN002069_19650; purine-nucleoside phosphorylase: deoD; purine-nucleoside/S-methyl-5'-thioadenosine phosphorylase / adenosine deaminase: CFSAN002069_18730; purine/pyrimidine-nucleoside phosphorylase: CFSAN002069_06885.
3. Guanine => Xanthine. Reaction R01676.
4. Xanthine => Urate. Reaction R02103 or R02107.

## Further reactions
  5-Hydroxyisourate => 5-Hydroxy-2-oxo-4-ureido-2,5-dihydro-1H-imidazole-5-carboxylate. 5-Hydroxyisourate + H2O <=> 5-Hydroxy-2-oxo-4-ureido-2,5-dihydro-1H-imidazole-5-carboxylate (R06601, EC 3.5.2.17). Catalysed by 5-hydroxyisourate hydrolase: CFSAN002069_03535.
  (S)-Allantoin <=> Allantoate. (S)-Allantoin + H2O <=> Allantoate (R02425, EC 3.5.2.5). Catalysed by allantoinase: CFSAN002069_06225.
  D-Ribose 5-phosphate => 5-Phospho-alpha-D-ribose 1-diphosphate. ATP + D-Ribose 5-phosphate <=> AMP + 5-Phospho-alpha-D-ribose 1-diphosphate (R01049, EC 2.7.6.1). Catalysed by ribose-phosphate pyrophosphokinase: CFSAN002069_00045.
  1-(5'-Phosphoribosyl)-5-amino-4-imidazolecarboxamide <=> 5-Amino-4-imidazolecarboxyamide. 1-(5'-Phosphoribosyl)-5-amino-4-imidazolecarboxamide + Diphosphate <=> 5-Amino-4-imidazolecarboxyamide + 5-Phospho-alpha-D-ribose 1-diphosphate (R04378, EC 2.4.2.7). Catalysed by adenine phosphoribosyltransferase: CFSAN002069_06425.
  AMP => Adenine. AMP + H2O <=> Adenine + D-Ribose 5-phosphate (R00182, EC 3.2.2.4). Catalysed by AMP nucleosidase: CFSAN002069_21780; pyrimidine/purine-5'-nucleotide nucleosidase: CFSAN002069_17375.
  Hypoxanthine => IMP. IMP + Diphosphate <=> Hypoxanthine + 5-Phospho-alpha-D-ribose 1-diphosphate (R01132, EC 2.4.2.8). Catalysed by hypoxanthine phosphoribosyltransferase: CFSAN002069_08330.
  Adenine <=> Deoxyadenosine. Deoxyadenosine + Orthophosphate <=> Adenine + 2-Deoxy-D-ribose 1-phosphate (R02557, EC 2.4.2.1). Catalysed by purine-nucleoside phosphorylase: CFSAN002069_19650; purine-nucleoside phosphorylase: deoD.
  dAMP <=> dADP. ATP + dAMP <=> ADP + dADP (R01547, EC 2.7.4.3). Catalysed by adenylate kinase: adk.
  dAMP <=> Deoxyadenosine. dAMP + H2O <=> Deoxyadenosine + Orthophosphate (R02088, EC 3.1.3.5, 3.1.3.89). Catalysed by 5'-nucleotidase: CFSAN002069_05435; 5'/3'-nucleotidase: surE; 5'-deoxynucleotidase: CFSAN002069_20195; 5'-nucleotidase / UDP-sugar diphosphatase: ushA.
  Deoxyadenosine => Deoxyinosine. Deoxyadenosine + H2O <=> Deoxyinosine + Ammonia (R02556, EC 3.5.4.4). Catalysed by adenosine deaminase: CFSAN002069_01680.
  Deoxyinosine <=> Hypoxanthine. Deoxyinosine + Orthophosphate <=> Hypoxanthine + 2-Deoxy-D-ribose 1-phosphate (R02748, EC 2.4.2.1). Catalysed by purine-nucleoside phosphorylase: CFSAN002069_19650; purine-nucleoside phosphorylase: deoD.
  AMP <=> Adenine. AMP + Diphosphate <=> Adenine + 5-Phospho-alpha-D-ribose 1-diphosphate (R00190, EC 2.4.2.7). Catalysed by adenine phosphoribosyltransferase: CFSAN002069_06425.
  Inosine <=> IMP. ATP + Inosine <=> ADP + IMP (R01131, EC 2.7.1.73). Catalysed by inosine kinase: CFSAN002069_06390.
  Adenosine <=> Adenine. Adenosine + Orthophosphate <=> Adenine + alpha-D-Ribose 1-phosphate (R01561, EC 2.4.2.1). Catalysed by purine-nucleoside phosphorylase: CFSAN002069_19650; purine-nucleoside phosphorylase: deoD; purine-nucleoside/S-methyl-5'-thioadenosine phosphorylase / adenosine deaminase: CFSAN002069_18730; purine/pyrimidine-nucleoside phosphorylase: CFSAN002069_06885.
  Xanthine => Xanthosine 5'-phosphate. Xanthosine 5'-phosphate + Diphosphate <=> Xanthine + 5-Phospho-alpha-D-ribose 1-diphosphate (R02142, EC 2.4.2.22, 2.4.2.8). Catalysed by hypoxanthine phosphoribosyltransferase: CFSAN002069_08330; xanthine phosphoribosyltransferase: CFSAN002069_07555.
  Xanthosine 5'-phosphate => Xanthosine. Xanthosine 5'-phosphate + H2O <=> Xanthosine + Orthophosphate (R02719, EC 3.1.3.5). Catalysed by 5'-nucleotidase: CFSAN002069_05435; 5'/3'-nucleotidase: surE; 5'-nucleotidase / UDP-sugar diphosphatase: ushA.
  Xanthosine <=> Xanthine. Xanthosine + Orthophosphate <=> Xanthine + alpha-D-Ribose 1-phosphate (R02297, EC 2.4.2.1). Catalysed by purine-nucleoside phosphorylase: CFSAN002069_19650; purine-nucleoside phosphorylase: deoD; purine/pyrimidine-nucleoside phosphorylase: CFSAN002069_06885.
  Allantoate => (S)-Ureidoglycine. Allantoate + H2O <=> (S)-Ureidoglycine + Ammonia + CO2 (R02423, EC 3.5.3.9). Catalysed by allantoate deiminase: CFSAN002069_06205.
  (S)-Ureidoglycine => (S)-Ureidoglycolate. (S)-Ureidoglycine + H2O <=> (S)-Ureidoglycolate + Ammonia (R05554, EC 3.5.3.26). Catalysed by (S)-ureidoglycine aminohydrolase: CFSAN002069_06210.
  (S)-Ureidoglycolate <=> Urea + Glyoxylate. (S)-Ureidoglycolate <=> Glyoxylate + Urea (R00776, EC 4.3.2.3). Catalysed by ureidoglycolate lyase: CFSAN002069_06265.
  (S)-Ureidoglycolate => Oxalureate. (S)-Ureidoglycolate + NAD+ <=> Oxalureate + NADH + H+ (R02935, EC 1.1.1.350). Catalysed by ureidoglycolate dehydrogenase (NAD+): CFSAN002069_06200.
  Oxalureate => Oxamate + Carbamoyl phosphate. Carbamoyl phosphate + Oxamate <=> Orthophosphate + Oxalureate (R02937, EC 2.1.3.5). Catalysed by oxamate carbamoyltransferase subunit AllF: CFSAN002069_06195; oxamate carbamoyltransferase subunit AllG: CFSAN002069_06190; oxamate carbamoyltransferase subunit AllH: CFSAN002069_06185.
  Carbamoyl phosphate => HCO3- + Ammonia. ATP + Ammonia + HCO3- <=> ADP + Carbamoyl phosphate + H2O (R00150, EC 2.7.2.2). Catalysed by carbamate kinase: CFSAN002069_06180, CFSAN002069_09865.
  (S)-Ureidoglycolate => Oxalureate. (S)-Ureidoglycolate + NADP+ <=> Oxalureate + NADPH + H+ (R02936, EC 1.1.1.154). Catalysed by ureidoglycolate dehydrogenase (NAD+): CFSAN002069_06200.
  P1,P4-Bis(5'-adenosyl)tetraphosphate => ADP. P1,P4-Bis(5'-adenosyl)tetraphosphate + H2O <=> 2 ADP (R00125, EC 3.6.1.41). Catalysed by bis(5'-nucleosyl)-tetraphosphatase (symmetrical): apaH (CFSAN002069_08790).
  ATP => AMP. ATP + H2O <=> AMP + Diphosphate (R00087, EC 3.6.1.9). Catalysed by nucleoside triphosphate diphosphatase: mazG (CFSAN002069_17500).
  ATP => 3',5'-Cyclic AMP. ATP <=> 3',5'-Cyclic AMP + Diphosphate (R00089, EC 4.6.1.1). Catalysed by adenylate cyclase, class 1: cyaA (CFSAN002069_12345).
  3',5'-Cyclic AMP => AMP. 3',5'-Cyclic AMP + H2O <=> AMP (R00191, EC 3.1.4.53). Catalysed by 3',5'-cyclic-AMP phosphodiesterase: CFSAN002069_16225.
  ATP => dATP. ATP + Formate <=> dATP + CO2 + H2O (R11634, EC 1.1.98.6). Catalysed by ribonucleoside-triphosphate reductase (formate): CFSAN002069_09930.
  GMP => IMP. IMP + Ammonia + NADP+ <=> GMP + NADPH + H+ (R01134, EC 1.7.1.7). Catalysed by GMP reductase: CFSAN002069_08515.
  GMP <=> Guanosine. ATP + Guanosine <=> ADP + GMP (R01228, EC 2.7.1.73). Catalysed by inosine kinase: CFSAN002069_06390.
  Guanine => GMP. GMP + Diphosphate <=> Guanine + 5-Phospho-alpha-D-ribose 1-diphosphate (R01229, EC 2.4.2.22, 2.4.2.8). Catalysed by hypoxanthine phosphoribosyltransferase: CFSAN002069_08330; xanthine phosphoribosyltransferase: CFSAN002069_07555.
  dGTP => dGMP. dGTP + H2O <=> dGMP + Diphosphate (R01855, EC 3.6.1.-). Catalysed by XTP/dITP diphosphohydrolase: CFSAN002069_16640.
  dGMP <=> Deoxyguanosine. dGMP + H2O <=> Deoxyguanosine + Orthophosphate (R01968, EC 3.1.3.5, 3.1.3.89). Catalysed by 5'-nucleotidase: CFSAN002069_05435; 5'/3'-nucleotidase: surE; 5'-deoxynucleotidase: CFSAN002069_20195; 5'-nucleotidase / UDP-sugar diphosphatase: ushA.
  dGMP <=> dGDP. ATP + dGMP <=> ADP + dGDP (R02090, EC 2.7.4.8). Catalysed by guanylate kinase: gmk.
  N6-Succino-2-amino-2'-deoxyadenylate => dZMP. N6-Succino-2-amino-2'-deoxyadenylate <=> dZMP + Fumarate (R12851, EC 4.3.2.2). Catalysed by adenylosuccinate lyase: CFSAN002069_02850.
  dZMP => dZDP. dZMP + ATP <=> dZDP + ADP (R12852, EC 2.7.4.8). Catalysed by guanylate kinase: gmk.
  dZDP => dZTP. dZDP + ATP <=> dZTP + ADP (R12853, EC 2.7.4.6). Catalysed by nucleoside-diphosphate kinase: CFSAN002069_19135.
  Deoxyguanosine <=> Guanine. Deoxyguanosine + Orthophosphate <=> Guanine + 2-Deoxy-D-ribose 1-phosphate (R01969, EC 2.4.2.1). Catalysed by purine-nucleoside phosphorylase: CFSAN002069_19650; purine-nucleoside phosphorylase: deoD.
  dGTP => Deoxyguanosine. dGTP + H2O <=> Deoxyguanosine + Triphosphate (R01856, EC 3.1.5.1). Catalysed by dGTPase: dgt (CFSAN002069_08105).
  GTP => GMP. GTP + H2O <=> GMP + Diphosphate (R00426, EC 3.6.1.9). Catalysed by nucleoside triphosphate diphosphatase: mazG.
  GTP => Guanosine 3'-diphosphate 5'-triphosphate. ATP + GTP <=> AMP + Guanosine 3'-diphosphate 5'-triphosphate (R00429, EC 2.7.6.5). Catalysed by GTP pyrophosphokinase: relA (CFSAN002069_17440); GTP diphosphokinase / guanosine-3',5'-bis(diphosphate) 3'-diphosphatase: CFSAN002069_13325.
  Guanosine 3'-diphosphate 5'-triphosphate <=> Guanosine 3',5'-bis(diphosphate). Guanosine 3'-diphosphate 5'-triphosphate + H2O <=> Guanosine 3',5'-bis(diphosphate) + Orthophosphate (R03409, EC 3.6.1.11, 3.6.1.40). Catalysed by exopolyphosphatase / guanosine-5'-triphosphate,3'-diphosphate pyrophosphatase: CFSAN002069_12470, CFSAN002069_19250.
  Guanosine 3',5'-bis(diphosphate) <=> GDP. Guanosine 3',5'-bis(diphosphate) + H2O <=> GDP + Diphosphate (R00336, EC 3.1.7.2). Catalysed by GTP diphosphokinase / guanosine-3',5'-bis(diphosphate) 3'-diphosphatase: CFSAN002069_13325.
  GTP => 3',5'-Cyclic GMP. GTP <=> 3',5'-Cyclic GMP + Diphosphate (R00434, EC 4.6.1.1). Catalysed by adenylate cyclase, class 1: cyaA.
  GTP => dGTP. GTP + Formate <=> dGTP + CO2 + H2O (R11633, EC 1.1.98.6). Catalysed by ribonucleoside-triphosphate reductase (formate): CFSAN002069_09930.
  ITP => IDP. ITP + H2O <=> IDP + Orthophosphate (R00719, EC 3.6.1.73). Catalysed by inosine/xanthosine triphosphatase: yjjX (CFSAN002069_09280).
  IDP <=> ITP. ATP + IDP <=> ADP + ITP (R00722, EC 2.7.4.6). Catalysed by nucleoside-diphosphate kinase: CFSAN002069_19135.
  ITP => IMP. ITP + H2O <=> IMP + Diphosphate (R00720, EC 3.6.1.66). Catalysed by XTP/dITP diphosphohydrolase: CFSAN002069_16640; nucleoside triphosphate diphosphatase: mazG.
  ADP-ribose => D-Ribose 5-phosphate. ADP-ribose + H2O <=> AMP + D-Ribose 5-phosphate (R01054, EC 3.6.1.13, 3.6.1.-). Catalysed by ADP-ribose diphosphatase: nudF (CFSAN002069_16215); ADP compounds hydrolase: nudE (CFSAN002069_14705).
  alpha-D-Ribose 1-phosphate <=> D-Ribose 5-phosphate (R01057, EC 5.4.2.2, 5.4.2.7). Catalysed by phosphoglucomutase: CFSAN002069_05350; phosphopentomutase: CFSAN002069_09355.
  XTP => Xanthosine 5'-phosphate. XTP + H2O <=> Xanthosine 5'-phosphate + Diphosphate (R02720, EC 3.6.1.66). Catalysed by XTP/dITP diphosphohydrolase: CFSAN002069_16640.
  dIDP <=> dITP. ATP + dIDP <=> ADP + dITP (R03530, EC 2.7.4.6). Catalysed by nucleoside-diphosphate kinase: CFSAN002069_19135.
  dITP => 2'-Deoxyinosine 5'-phosphate. dITP + H2O <=> 2'-Deoxyinosine 5'-phosphate + Diphosphate (R03531, EC 3.6.1.66). Catalysed by XTP/dITP diphosphohydrolase: CFSAN002069_16640.
  2',3'-Cyclic AMP => 3'-AMP. 2',3'-Cyclic AMP + H2O <=> 3'-AMP (R03537, EC 3.1.4.16). Catalysed by 2',3'-cyclic-nucleotide 2'-phosphodiesterase / 3'-nucleotidase: cpdB (CFSAN002069_10075).
  3'-AMP => Adenosine. 3'-AMP + H2O <=> Adenosine + Orthophosphate (R01562, EC 3.1.3.6). Catalysed by 2',3'-cyclic-nucleotide 2'-phosphodiesterase / 3'-nucleotidase: cpdB; 5'/3'-nucleotidase: surE.
  2',3'-Cyclic GMP => Guanosine 3'-phosphate. 2',3'-Cyclic GMP + H2O <=> Guanosine 3'-phosphate (R05135, EC 3.1.4.16). Catalysed by 2',3'-cyclic-nucleotide 2'-phosphodiesterase / 3'-nucleotidase: cpdB.
  Guanosine 3'-phosphate => Guanosine. Guanosine 3'-phosphate + H2O <=> Guanosine + Orthophosphate (R02148, EC 3.1.3.6). Catalysed by 2',3'-cyclic-nucleotide 2'-phosphodiesterase / 3'-nucleotidase: cpdB; 5'/3'-nucleotidase: surE.
  Sulfate => Adenylyl sulfate. ATP + Sulfate <=> Diphosphate + Adenylyl sulfate (R00529, EC 2.7.7.4). Catalysed by sulfate adenylyltransferase subunit 1: cysN (CFSAN002069_17600); sulfate adenylyltransferase subunit 2: CFSAN002069_17595.
  Adenylyl sulfate => 3'-Phosphoadenylyl sulfate. ATP + Adenylyl sulfate <=> ADP + 3'-Phosphoadenylyl sulfate (R00509, EC 2.7.1.25). Catalysed by adenylylsulfate kinase: CFSAN002069_17605.

## Modules complete in this genome
  De novo purine biosynthesis, PRPP + glutamine => IMP (M00048)
  Adenine ribonucleotide biosynthesis, IMP => ADP,ATP (M00049)
  Guanine ribonucleotide biosynthesis, IMP => GDP,GTP (M00050)
  Deoxyribonucleotide biosynthesis, ADP/GDP/CDP/UDP => dATP/dGTP/dCTP/dUTP (M00053)
  PRPP biosynthesis, ribose-5P => PRPP (M00005)
